KBase model GCF_001558415.1: Lysine degradation
Organism: Vibrio fluvialis
3 reactions and 3 genes.
The model file names no subsystems; reactions are grouped by the subsystem or pathway that their identifiers have in BiGG, VMH, KEGG or MetaCyc, so a group may be only a fragment of its pathway.

1. 6-Amino-2-oxohexanoate cyclation
   2-Oxo-6-aminocaproate -> H2O + H+ + delta1-Piperideine-2-carboxylate  (cytosol)

2. L-Lysine 2,3-aminomutase, EC 5.4.3.2
   L-Lysine <-> L-beta-Lysine  (cytosol)
   Genes: AL536_RS21700

3. Butanoyl-CoA:(acceptor) 2,3-oxidoreductase, EC 1.3.1.44, 1.3.8.1
   NADH + H+ + Crotonyl-CoA -> NAD + Butyryl-CoA  (cytosol)
   Genes: AL536_RS15050 or AL536_RS09270

Genes: AL536_RS21700, AL536_RS15050, AL536_RS09270